One subsystem of 165179.0 (lanl/friendlyNets), a genome-scale metabolic model of Segatella copri: 9 reactions and 5 genes.
The model file names no subsystems; reactions are grouped by the subsystem or pathway that their identifiers have in BiGG, VMH, KEGG or MetaCyc, so a group may be only a fragment of its pathway.

1. D-ribulose 5-phosphate formate-lyase (L-3,4-dihydroxybutan-2-one 4-phosphate-forming), EC 4.1.99.12
   D-Ribulose5-phosphate -> Formate + 3-4-dihydroxy-2-butanone4-phosphate + H+  (cytosol)
   Genes: QNT67621.1

2. 5-amino-6-(D-ribitylamino)uracil butanedionetransferase, EC 2.5.1.78
   4--1-D-Ribitylamino-5-aminouracil + 3-4-dihydroxy-2-butanone4-phosphate -> 6-7-Dimethyl-8--1-D-ribityllumazine + 2 H2O + Phosphate + H+  (cytosol)
   Genes: QNT65192.1

3. 6,7-Dimethyl-8-(1-D-ribityl)lumazine:6,7-dimethyl-8-(1-D-ribityl)lumazine 2,3-butanediyltransferase, EC 2.5.1.9
   H+ + 2 6-7-Dimethyl-8--1-D-ribityllumazine -> Riboflavin + 4--1-D-Ribitylamino-5-aminouracil  (cytosol)
   Genes: QNT66560.1

4. ATP:riboflavin 5'-phosphotransferase, EC 2.7.1.26
   Riboflavin + ATP -> FMN + ADP + H+  (cytosol)
   Genes: QNT67314.1

5. ATP:FMN adenylyltransferase, EC 2.7.7.2
   ATP + FMN -> PPi + FAD  (cytosol)
   Genes: QNT67314.1

6. GTP 7,8-8,9-dihydrolase (diphosphate-forming), EC 3.5.4.25
   3 H2O + GTP -> 2,5-Diamino-6-(5'-phosphoribosylamino)-4-pyrimidineone + PPi + Formate + 3 H+  (cytosol)
   Genes: QNT67621.1

7. 2,5-Diamino-6-hydroxy-4-(5-phosphoribosylamino)-pyrimidine 2-aminohydrolase, EC 3.5.4.26
   H2O + H+ + 2,5-Diamino-6-(5'-phosphoribosylamino)-4-pyrimidineone -> 5-Amino-6--5-phosphoribosylaminouracil + NH3  (cytosol)
   Genes: QNT67081.1

8. 5-amino-6-(5-phosphoribitylamino)uracil:NADP+ 1'-oxidoreductase, EC 1.1.1.193
   5-Amino-6--5-phosphoribitylaminouracil + NADP <-> NADPH + H+ + 5-Amino-6--5-phosphoribosylaminouracil  (cytosol)
   Genes: QNT67081.1

9. 2,5-diamino-6-ribitylamino-4(3H)-pyrimidinone 5'-phosphate deaminase, EC 3.5.4.-
   2,5-diamino-6-ribitylamino-4(3H)-pyrimidinone 5'-phosphate + H2O + H+ -> NH3 + 5-Amino-6--5-phosphoribitylaminouracil  (cytosol)
   Genes: QNT67081.1

Genes: QNT67621.1, QNT67314.1, QNT65192.1, QNT66560.1, QNT67081.1

Subsystem: Riboflavin metabolism